Transport in Butyribacter intestini
Subsystem of 1703332.0 (lanl/friendlyNets), a genome-scale metabolic model of Butyribacter intestini. It holds 80 reactions and 70 genes.
The model file names no subsystems; reactions are grouped by the subsystem or pathway that their identifiers have in BiGG, VMH, KEGG or MetaCyc, so a group may be only a fragment of its pathway.

reaction | equation | compartment | EC | gene rule | PMID
Lead (Pb+2) ABC transporter | Pb [cytosol] + H2O [cytosol] + ATP [cytosol] -> Pb [extracellular space] + ADP [cytosol] + Phosphate [cytosol] + H+ [cytosol] | several | - | WP_270393966.1 or WP_055942683.1 or WP_082440870.1 or WP_055945511.1 or WP_270467042.1 | -
salicin transport via PEP:Pyr PTS | Salicin [extracellular space] + Phosphoenolpyruvate [cytosol] <-> Salicin-6P [cytosol] + Pyruvate [cytosol] | several | - | WP_055941379.1 | -
D-glucosamine transport via PEP:Pyr PTS | GLUM [extracellular space] + Phosphoenolpyruvate [cytosol] <-> D-Glucosamine phosphate [cytosol] + Pyruvate [cytosol] | several | - | WP_055941379.1 | -
D-fructose transport via PEP:Pyr PTS | D-Fructose [extracellular space] + Phosphoenolpyruvate [cytosol] <-> D-fructose-1-phosphate [cytosol] + Pyruvate [cytosol] | several | - | WP_055940572.1 or WP_055940572.1 or WP_055940572.1 or WP_055941379.1 | -
mannitol transport via PEP:Pyr PTS | D-Mannitol [extracellular space] + Phosphoenolpyruvate [cytosol] <-> D-mannitol-1-phosphate [cytosol] + Pyruvate [cytosol] | several | - | WP_055941379.1 | -
maltose transport via PEP:Pyr PTS | Maltose [extracellular space] + Phosphoenolpyruvate [cytosol] <-> maltose-6-phosphate [cytosol] + Pyruvate [cytosol] | several | - | WP_055941379.1 | -
sucrose transport via PEP:Pyr PTS | Sucrose [extracellular space] + Phosphoenolpyruvate [cytosol] <-> 6-Phosphosucrose [cytosol] + Pyruvate [cytosol] | several | - | WP_055941379.1 or WP_055941381.1 or WP_055941381.1 or WP_055941381.1 | -
Galactitol transport via PEP:Pyr PTS | Dulcose [extracellular space] + Phosphoenolpyruvate [cytosol] <-> Galactitol 1-phosphate [cytosol] + Pyruvate [cytosol] | several | - | WP_055941379.1 | -
N-Acetyl-D-glucosamine transport via PEP:Pyr PTS | N-Acetyl-D-glucosamine [extracellular space] + Phosphoenolpyruvate [cytosol] <-> N-Acetyl-D-glucosamine 6-phosphate [cytosol] + Pyruvate [cytosol] | several | - | WP_055941379.1 | -
arbutin transport via PEP:Pyr PTS | Ursin [extracellular space] + Phosphoenolpyruvate [cytosol] <-> Arbutin-6P [cytosol] + Pyruvate [cytosol] | several | - | WP_055941379.1 | -
D-sorbitol transport via PEP:Pyr PTS (periplasm) | Sorbitol [extracellular space] + Phosphoenolpyruvate [cytosol] <-> Sorbitol 6-phosphate [cytosol] + Pyruvate [cytosol] | several | - | WP_055941379.1 | -
D-mannose transport via PEP:Pyr PTS | D-Mannose [extracellular space] + Phosphoenolpyruvate [cytosol] <-> D-mannose-6-phosphate [cytosol] + Pyruvate [cytosol] | several | - | WP_055941379.1 | -
D-glucose transport via PEP:Pyr PTS | D-Glucose [extracellular space] + Phosphoenolpyruvate [cytosol] <-> D-glucose-6-phosphate [cytosol] + Pyruvate [cytosol] | several | - | WP_022015187.1 or WP_055940575.1 or WP_055943643.1 or WP_055941379.1 | -
trehalose transport via PEP:Pyr PTS | TRHL [extracellular space] + Phosphoenolpyruvate [cytosol] <-> Trehalose 6-phosphate [cytosol] + Pyruvate [cytosol] | several | - | WP_055941379.1 | -
Na+/Proline-L symporter | L-Proline [extracellular space] + Na+ [extracellular space] <-> L-Proline [cytosol] + Na+ [cytosol] | several | - | WP_055944548.1 | -
Cadmium-translocating P-type ATPase | Cd2+ [cytosol] + H2O [cytosol] + ATP [cytosol] -> Cd2+ [extracellular space] + ADP [cytosol] + Phosphate [cytosol] + H+ [cytosol] | several | 3.6.3.3, 3.6.3.46, 3.A.3.-.- | WP_270393966.1 or WP_055942683.1 or WP_082440870.1 or WP_055945511.1 or WP_270467042.1 | -
ATP phosphohydrolase (glycerol-3-phosphate-importing) | Glycerol-3-phosphate [extracellular space] + H2O [cytosol] + ATP [cytosol] -> ADP [cytosol] + Phosphate [cytosol] + H+ [cytosol] + Glycerol-3-phosphate [cytosol] | several | 3.6.3.20, 7.6.2.j | WP_055945705.1 | -
Na+/glutamate symport | L-Glutamate [extracellular space] + Na+ [extracellular space] <-> L-Glutamate [cytosol] + Na+ [cytosol] | several | - | WP_055944794.1 or WP_118744802.1 | -
Urea-ABC transport | Urea [extracellular space] + H2O [cytosol] + ATP [cytosol] -> Urea [cytosol] + ADP [cytosol] + Phosphate [cytosol] + H+ [cytosol] | several | - | WP_118499134.1 or WP_118499132.1 or WP_055944949.1 | -
nonpolar-amino-acid-transporting ATPase | L-Leucine [extracellular space] + H2O [cytosol] + ATP [cytosol] -> L-Leucine [cytosol] + ADP [cytosol] + Phosphate [cytosol] + H+ [cytosol] | several | 3.6.3.22 | WP_055944950.1 or WP_022015512.1 or WP_270392486.1 or WP_118499098.1 or WP_022015513.1 or WP_270467197.1 | -
Ammonia transport via diffusion | NH3 [extracellular space] <-> NH3 [cytosol] | several | - | WP_055943586.1 or WP_055944953.1 | -
potassium irreversible transport via proton symporter | H+ [extracellular space] + K+ [extracellular space] <-> K+ [cytosol] + H+ [cytosol] | several | 2.A.37.-.- | WP_055943828.1 or WP_055943831.1 | -
NMN permease (periplasm) | Nicotinamide ribonucleotide [extracellular space] <-> Nicotinamide ribonucleotide [cytosol] | several | - | WP_055941602.1 or WP_270467187.1 | -
phosphate-transporting ATPase | Phosphate [extracellular space] + H2O [cytosol] + ATP [cytosol] -> ADP [cytosol] + 2 Phosphate [cytosol] + H+ [cytosol] | several | 3.6.3.27, 3.A.1.7.-, 7.3.2.1 | WP_022013633.1 or WP_270393938.1 or WP_022013367.1 or WP_055945220.1 or WP_270467207.1 or WP_055944521.1 or WP_022013636.1 | -
spermidine transport via ABC system | Spermidine [extracellular space] + H2O [cytosol] + ATP [cytosol] -> Spermidine [cytosol] + ADP [cytosol] + Phosphate [cytosol] + H+ [cytosol] | several | 3.6.3.31 | WP_055945916.1 or WP_055945922.1 or WP_022015255.1 or WP_055945919.1 | -
D-xylose transport in via proton symport | Xylose [extracellular space] + H+ [extracellular space] <-> Xylose [cytosol] + H+ [cytosol] | several | - | WP_055944554.1 or WP_118745610.1 | -
L-alanine transport in via proton symport | L-Alanine [extracellular space] + H+ [extracellular space] <-> L-Alanine [cytosol] + H+ [cytosol] | several | - | WP_270467433.1 | -
Alanine-Sodium symporter | L-Alanine [extracellular space] + Na+ [extracellular space] <-> L-Alanine [cytosol] + Na+ [cytosol] | several | - | WP_270467433.1 | -
putrescine transport via ABC system | Putrescine [extracellular space] + H2O [cytosol] + ATP [cytosol] -> Putrescine [cytosol] + ADP [cytosol] + Phosphate [cytosol] + H+ [cytosol] | several | 3.6.3.31 | WP_055945916.1 or WP_055945922.1 or WP_022015255.1 or WP_055945919.1 | -
Xanthine ion-coupled transport | XAN [extracellular space] + H+ [extracellular space] <-> H+ [cytosol] + XAN [cytosol] | several | 2.A.40.-.- | WP_055942065.1 | -
riboflavin transport in via proton symport | Riboflavin [extracellular space] + H+ [extracellular space] <-> H+ [cytosol] + Riboflavin [cytosol] | several | - | WP_055946181.1 | -
L-arabinose transport via ABC system | L-Arabinose [extracellular space] + H2O [cytosol] + ATP [cytosol] -> ADP [cytosol] + Phosphate [cytosol] + H+ [cytosol] + L-Arabinose [cytosol] | several | - | WP_055945709.1 | -
ATP phosphohydrolase (disaccharide-importing) | Amylotriose [extracellular space] + H2O [cytosol] + ATP [cytosol] -> Amylotriose [cytosol] + ADP [cytosol] + Phosphate [cytosol] + H+ [cytosol] | several | 3.6.3.18 | WP_055944143.1 | -
D-alanine transport via proton symport | D-Alanine [extracellular space] + H+ [extracellular space] <-> H+ [cytosol] + D-Alanine [cytosol] | several | 2.A.3.1.- | WP_270467433.1 | -
iron (II) transport via diffusion (extracellular to periplasm) | Fe2+ [cytosol] <-> Fe2+ [extracellular space] | several | - | WP_270466621.1 or WP_055942931.1 | -
Maltose-ABC transport | H2O [cytosol] + ATP [cytosol] + Maltose [extracellular space] -> ADP [cytosol] + Phosphate [cytosol] + H+ [cytosol] + Maltose [cytosol] | several | 3.6.3.18, 3.6.3.19, 3.A.1.1.- | WP_055946699.1 or WP_055944787.1 or WP_055944143.1 or WP_055945709.1 or WP_022014264.1 or WP_207664392.1 or WP_022014448.1 or WP_082440860.1 | -
sulfate-transporting ATPase | Sulfate [extracellular space] + H2O [cytosol] + ATP [cytosol] -> ADP [cytosol] + Phosphate [cytosol] + Sulfate [cytosol] + H+ [cytosol] | several | 3.6.3.25 | WP_118746163.1 and (WP_270393817.1 or WP_022015367.1) and WP_055940502.1 and WP_270393784.1 | -
sulfate transport in via proton symport | Sulfate [extracellular space] + H+ [extracellular space] <-> Sulfate [cytosol] + H+ [cytosol] | several | 2.A.53.-.- | WP_270466756.1 | -
cobalt (Co+2) transport via diffusion (extracellular to periplasm) | Co2+ [cytosol] <-> Co2+ [extracellular space] | several | - | WP_055944792.1 or WP_022014476.1 | -
Mercury (Hg+2) ABC transporter (periplasm) | Hg2+ [cytosol] + H2O [cytosol] + ATP [cytosol] -> Hg2+ [extracellular space] + ADP [cytosol] + Phosphate [cytosol] + H+ [cytosol] | several | - | WP_270393966.1 or WP_055942683.1 or WP_082440870.1 or WP_055945511.1 or WP_270467042.1 | -
phosphate transport in/out via three Na+ symporter | Phosphate [extracellular space] + 3 Na+ [extracellular space] <-> Phosphate [cytosol] + 3 Na+ [cytosol] | several | 2.A.58.-.- | WP_055946172.1 or WP_055943520.1 or WP_055944532.1 | -
thiosulfate transport via ABC system | H2S2O3 [extracellular space] + H2O [cytosol] + ATP [cytosol] -> ADP [cytosol] + Phosphate [cytosol] + H+ [cytosol] + H2S2O3 [cytosol] | several | 3.6.3.25, 7.3.2.d | WP_055940502.1 or WP_270393784.1 | -
maltohexaose transport via ABC system (periplasm) | Maltohexaose [extracellular space] + H2O [cytosol] + ATP [cytosol] -> ADP [cytosol] + Phosphate [cytosol] + H+ [cytosol] + Maltohexaose [cytosol] | several | - | WP_055944143.1 | -
nonpolar-amino-acid-transporting ATPase | L-Isoleucine [extracellular space] + H2O [cytosol] + ATP [cytosol] -> ADP [cytosol] + Phosphate [cytosol] + H+ [cytosol] + L-Isoleucine [cytosol] | several | 3.6.3.22 | WP_022015512.1 or WP_270392486.1 or WP_118499098.1 or WP_022015513.1 or WP_270467197.1 or WP_055944950.1 | -
Biotin ABC transporter | BIOT [extracellular space] + H2O [cytosol] + ATP [cytosol] -> ADP [cytosol] + Phosphate [cytosol] + H+ [cytosol] + BIOT [cytosol] | several | - | WP_270467252.1 | -
potassium transport out via proton antiport | H+ [extracellular space] + K+ [cytosol] <-> H+ [cytosol] + K+ [extracellular space] | several | 2.A.37.-.- | WP_270393545.1 | -
Uracil permease | Uracil [extracellular space] + H+ [extracellular space] <-> H+ [cytosol] + Uracil [cytosol] | several | 2.A.40.-.- | WP_055942065.1 | -
nonpolar-amino-acid-transporting ATPase | L-Valine [extracellular space] + H2O [cytosol] + ATP [cytosol] -> ADP [cytosol] + Phosphate [cytosol] + H+ [cytosol] + L-Valine [cytosol] | several | 3.6.3.22 | WP_022015512.1 or WP_270392486.1 or WP_118499098.1 or WP_022015513.1 or WP_270467197.1 or WP_055944950.1 | -
Potassium uptake | K+ [extracellular space] <-> K+ [cytosol] | several | 1.A.1.-.- | WP_055946141.1 | -
D-Glucose-ABC transport | H2O [cytosol] + ATP [cytosol] + D-Glucose [extracellular space] -> ADP [cytosol] + Phosphate [cytosol] + D-Glucose [cytosol] + H+ [cytosol] | several | 7.5.2.- | WP_055945709.1 | -
H2Ot5 | H2O [cytosol] -> H2O [extracellular space] | several | - | - | -
ATP phosphohydrolase (ferric-ion-transporting) | fe3 [extracellular space] + H2O [cytosol] + ATP [cytosol] -> fe3 [cytosol] + ADP [cytosol] + Phosphate [cytosol] + H+ [cytosol] | several | 3.6.3.30, 7.2.2.e | - | -
O2 transport via diffusion | O2 [extracellular space] <-> O2 [cytosol] | several | - | - | -
CO2 transporter via diffusion | CO2 [extracellular space] <-> CO2 [cytosol] | several | - | - | -
calcium transport in/out via proton antiporter | Ca2+ [extracellular space] + H+ [cytosol] -> Ca2+ [cytosol] + H+ [extracellular space] | several | 2.A.19.-.- | - | -
Transport of 7,8-diaminononanoate, extracellular | 7-8-Diaminononanoate [cytosol] + H+ [cytosol] -> H+ [extracellular space] + 7-8-Diaminononanoate [extracellular space] | several | - | - | -
S-adenosylmethionine permease SAM3 | S-Adenosyl-L-methionine [extracellular space] + H+ [extracellular space] -> S-Adenosyl-L-methionine [cytosol] + H+ [cytosol] | several | - | - | -
Dephospho-CoA transporter | 2 H+ [extracellular space] + Dephospho-CoA [extracellular space] -> 2 H+ [cytosol] + Dephospho-CoA [cytosol] | several | - | - | -
dTTP reversible uniport | TTP [extracellular space] -> TTP [cytosol] | several | - | - | -
Heme transport via ABC system | H2O [cytosol] + ATP [cytosol] + Heme [extracellular space] -> ADP [cytosol] + Phosphate [cytosol] + Heme [cytosol] + H+ [cytosol] | several | - | - | -
Thiamine transporter | H+ [extracellular space] + Thiamin [extracellular space] -> H+ [cytosol] + Thiamin [cytosol] | several | - | - | -
ZN2t4 | Zn2+ [extracellular space] + H+ [cytosol] + K+ [cytosol] -> Zn2+ [cytosol] + H+ [extracellular space] + K+ [extracellular space] | several | - | - | -
manganese transport in via proton symport | Mn2+ [extracellular space] + H+ [extracellular space] -> Mn2+ [cytosol] + H+ [cytosol] | several | 2.A.55.-.- | - | -
Transport of 8-amino-7-oxononanoate, extracellular | H+ [extracellular space] + 8-Amino-7-oxononanoate [extracellular space] -> H+ [cytosol] + 8-Amino-7-oxononanoate [cytosol] | several | - | - | -
folate transport via proton simport | H+ [extracellular space] + Folate [extracellular space] -> H+ [cytosol] + Folate [cytosol] | several | - | - | -
Dipeptide transport via ABC system (met-ala) | H2O [cytosol] + ATP [cytosol] + met-L-ala-L [extracellular space] -> ADP [cytosol] + Phosphate [cytosol] + H+ [cytosol] + met-L-ala-L [cytosol] | several | 3.A.1.5.- | - | -
1,2 diacylglycerol transport via flipping (periplasm to cytoplasm, n-C18:0) | 1,2-Diacyl-sn-glycerol dioctadecanoyl [extracellular space] -> 1,2-Diacyl-sn-glycerol dioctadecanoyl [cytosol] | several | - | - | -
ATP phosphohydrolase (disaccharide-importing) | H2O [cytosol] + ATP [cytosol] + Sucrose [extracellular space] -> ADP [cytosol] + Phosphate [cytosol] + H+ [cytosol] + Sucrose [cytosol] | several | 3.6.3.18 | - | -
Reduced glutathione via ABC system (periplasm) | H2O [cytosol] + ATP [cytosol] + GSH [extracellular space] -> ADP [cytosol] + Phosphate [cytosol] + GSH [cytosol] + H+ [cytosol] | several | 7.4.2.i | - | -
D-alanyl-D-alanine (DalaDala) transport via ABC system (periplasm) | H2O [cytosol] + ATP [cytosol] + Ala-Ala [extracellular space] -> ADP [cytosol] + Phosphate [cytosol] + H+ [cytosol] + Ala-Ala [cytosol] | several | 3.6.3.23 | - | -
Fructoselysine transport via proton symport (periplasm) | H+ [extracellular space] + fructoselysine [extracellular space] -> H+ [cytosol] + fructoselysine [cytosol] | several | - | - | -
Chloride/proton antiport | H+ [cytosol] + 2 Cl- [extracellular space] -> H+ [extracellular space] + 2 Cl- [cytosol] | several | - | - | -
TRANS-RXNBWI-115525 | H+ [cytosol] + fe3 [extracellular space] -> H+ [extracellular space] + fe3 [cytosol] | several | - | - | -
Copper transport via ABC system | Cu2+ [extracellular space] + H2O [cytosol] + ATP [cytosol] -> Cu2+ [cytosol] + ADP [cytosol] + Phosphate [cytosol] + H+ [cytosol] | several | - | WP_270393966.1 or WP_055942683.1 or WP_082440870.1 or WP_055945511.1 or WP_270467042.1 | -
Copper-transporting ATPase | H2O [cytosol] + ATP [cytosol] + Cu2+ [cytosol] -> ADP [cytosol] + Phosphate [cytosol] + Cu2+ [extracellular space] + H+ [cytosol] | several | 3.6.3.-, 3.6.3.4, 3.A.3.-.- | WP_270393966.1 or WP_055942683.1 or WP_082440870.1 or WP_055945511.1 or WP_270467042.1 | -
magnesium transport in/out via permease (no H+) | Mg [cytosol] <-> Mg [extracellular space] | several | 1.A.35.-.- | WP_055944792.1 or WP_022014476.1 | -
Mg2+-importing ATPase | H2O [cytosol] + ATP [cytosol] + Mg [extracellular space] -> ADP [cytosol] + Phosphate [cytosol] + H+ [cytosol] + Mg [cytosol] | several | 3.6.3.2, 7.2.2.m | - | -
magnesium (Mg+2) transport in/out via proton antiport (periplasm) | 2 H+ [cytosol] + Mg [extracellular space] -> 2 H+ [extracellular space] + Mg [cytosol] | several | - | - | -
cytochrome-aa oxidase (2 protons translocated) | cytochrome-aa-red [cytosol] + 0.5 O2 [cytosol] + 4 H+ [cytosol] -> cytochrome-aa-ox [cytosol] + H2O [cytosol] + 2 H+ [extracellular space] | several | - | - | -
cytochrome-aa reductase (menaquinol: 2 protons) | Menaquinol 8 [cytosol] + cytochrome-aa-ox [cytosol] -> 2 H+ [extracellular space] + Menaquinone 8 [cytosol] + cytochrome-aa-red [cytosol] | several | - | - | -

Genes: WP_270393966.1, WP_055942683.1, WP_082440870.1, WP_055945511.1, WP_270467042.1, WP_055941379.1, WP_055944548.1, WP_055940572.1, WP_055945705.1, WP_055944794.1, WP_118744802.1, WP_118499134.1, WP_118499132.1, WP_055944949.1, WP_055944950.1, WP_022015512.1, WP_270392486.1, WP_118499098.1, WP_022015513.1, WP_270467197.1, WP_055943586.1, WP_055944953.1, WP_055943828.1, WP_055943831.1, WP_055941602.1, WP_270467187.1, WP_022013633.1, WP_270393938.1, WP_022013367.1, WP_055945220.1, WP_270467207.1, WP_055944521.1, WP_022013636.1, WP_055941381.1, WP_055945916.1, WP_055945922.1, WP_022015255.1, WP_055945919.1, WP_055944554.1, WP_118745610.1, WP_270467433.1, WP_055942065.1, WP_055946181.1, WP_055945709.1, WP_055944143.1, WP_270466621.1, WP_055942931.1, WP_055946699.1, WP_055944787.1, WP_022014264.1, WP_207664392.1, WP_022014448.1, WP_082440860.1, WP_118746163.1, WP_270393817.1, WP_022015367.1, WP_055940502.1, WP_270393784.1, WP_055944792.1, WP_022014476.1, WP_022015187.1, WP_055940575.1, WP_055943643.1, WP_055946172.1, WP_055943520.1, WP_055944532.1, WP_270466756.1, WP_270467252.1, WP_270393545.1, WP_055946141.1